ethanol degradation II in an organism or community that the file does not name
Subsystem of AOryzifermentans (Anna-cell/mimeco), a genome-scale metabolic model of an organism or community that the file does not name. It holds 43 reactions and 13 genes.

- H2O + NADP + 2,5-Dioxopentanoate ⇌ 2 H+ + 2-Oxoglutarate + NADPH in the cytosol. 2,5-dioxopentanoate:NADP+ 5-oxidoreductase (EC 1.2.1.26), encoded by WP_006116615.1 or WP_063353568.1 or WP_089178719.1 or WP_089179393.1 or WP_089179531.1. KEGG R00264; MetaNetX MNXR106443.
- NAD + Ethanol ⇌ H+ + NADH + Acetaldehyde in the cytosol. Ethanol:NAD+ oxidoreductase (EC 1.1.1.1), encoded by WP_063353251.1 or WP_063354032.1 or WP_089179076.1. KEGG R00754; MetaNetX MNXR95725.
- H2O + NAD + Acetaldehyde → 2 H+ + NADH + Acetate in the cytosol. Acetaldehyde:NAD+ oxidoreductase (EC 1.2.1.3, 1.1.1.70), encoded by WP_006116615.1 or WP_063353568.1 or WP_089179393.1 or WP_089179402.1 or WP_089179531.1. KEGG R00710; MetaNetX MNXR95749.
- ATP + CoA + Acetate → PPi + H+ + AMP + Acetyl-CoA in the cytosol. Acetate:CoA ligase (AMP-forming) (EC 6.2.1.1), encoded by WP_089178557.1 or WP_089178721.1 or WP_089179623.1. KEGG R00235; MetaNetX MNXR95413.
- ATP + Acetate → PPi + Acetyl adenylate in the cytosol. ATP:acetate adenylyltransferase (EC 6.2.1.1), encoded by WP_089178557.1 or WP_089178721.1 or WP_089179623.1. KEGG R00316; MetaNetX MNXR105307.
- CoA + Acetyl adenylate → H+ + AMP + Acetyl-CoA in the cytosol. acetyl adenylate:CoA acetyltransferase (EC 6.2.1.1), encoded by WP_089178557.1 or WP_089178721.1 or WP_089179623.1. KEGG R00236; MetaNetX MNXR105304.
- 2 H+ + NADH + beta-Alanine ⇌ H2O + NAD + 3-Aminopropanal in the cytosol. 3-aminopropanal:NAD+ oxidoreductase (EC 1.2.1.19, 1.5.1.35), encoded by WP_006116615.1 or WP_063353568.1 or WP_089179393.1 or WP_089179402.1 or WP_089179531.1. KEGG R00904; MetaNetX MNXR95748.
- NAD + Glycerol ⇌ H+ + NADH + D-Glyceraldehyde in the cytosol. Glycerol:NAD+ oxidoreductase (EC 1.1.1.1), encoded by WP_063353251.1 or WP_063354032.1 or WP_089178726.1 or WP_089179076.1. KEGG R01036; MetaNetX MNXR95709.
- H2O + NAD + D-Glyceraldehyde → 2 H+ + NADH + Glycerate in the cytosol. D-Glyceraldehyde:NAD+ oxidoreductase (EC 1.2.1.3, 1.1.1.70), encoded by WP_006116615.1 or WP_063353568.1 or WP_089179393.1 or WP_089179531.1. KEGG R01752; MetaNetX MNXR100310.
- H2O + NADP + 4-Aminobutanal → 2 H+ + NADPH + GABA in the cytosol. 4-Aminobutyraldehyde:NAD+ oxidoreductase (EC 1.2.1.3, 1.1.1.70), encoded by WP_006116615.1 or WP_063353568.1 or WP_089179393.1 or WP_089179531.1. KEGG R01986; MetaNetX MNXR94991.
- NAD + Retinol ⇌ H+ + NADH + Retinal in the cytosol. Retinol:NAD+ oxidoreductase (EC 1.1.1.1), encoded by WP_063353251.1 or WP_063354032.1 or WP_089179076.1. KEGG R02124; MetaNetX MNXR103439.
- H+ + NADH + Propanal ⇌ NAD + Optal in the cytosol. Propane-1,3-diol:NAD+ 1-oxidoreductase (EC 1.1.1.1), encoded by WP_063353251.1 or WP_063354032.1 or WP_089179076.1. KEGG R02377; MetaNetX MNXR95727.
- H2O + NAD + 4-Aminobutanal → 2 H+ + NADH + GABA in the cytosol. 4-aminobutanal:NAD+ 1-oxidoreductase (EC 1.2.1.19, 1.5.1.35), encoded by WP_006116615.1 or WP_063353568.1 or WP_089179393.1 or WP_089179402.1 or WP_089179531.1. KEGG R02549; MetaNetX MNXR95191.
- NAD + 2-phenylethanol ⇌ H+ + NADH + alpha-Tolualdehyde in the cytosol. Phenylethylalcohol:NAD+ oxidoreductase (EC 1.1.1.1), encoded by WP_063353251.1 or WP_063354032.1. KEGG R02611; MetaNetX MNXR95722.
- H2O + NAD + Indoleacetaldehyde ⇌ 2 H+ + NADH + Indoleacetate in the cytosol. Indole-3-acetaldehyde:NAD+ oxidoreductase (EC 1.2.1.3, 1.1.1.70), encoded by WP_006116615.1 or WP_063353568.1 or WP_089179393.1 or WP_089179531.1. KEGG R02678; MetaNetX MNXR95744.
- H2O + NAD + 2-Propyn-1-al ⇌ 2 H+ + NADH + Propynoate in the cytosol. 2-Propyn-1-al:NAD+ oxidoreductase (EC 1.2.1.3, 1.1.1.70), encoded by WP_006116615.1 or WP_063353568.1 or WP_089179393.1 or WP_089179531.1. KEGG R02940; MetaNetX MNXR107839.
- 2 H2O + NAD + Glucurone → 3 H+ + NADH + D-Glucarate in the cytosol. D-Glucuronolactone:NAD+ oxidoreductase (EC 1.2.1.3, 1.1.1.70), encoded by WP_006116615.1 or WP_063353568.1 or WP_089179393.1 or WP_089179531.1. KEGG R02957; MetaNetX MNXR95753.
- H2O + NAD + 4-Trimethylammoniobutanal ⇌ 2 H+ + NADH + gamma-butyrobetaine in the cytosol. 4-Trimethylammoniobutanal:NAD+ 1-oxidoreductase (EC 1.2.1.47), encoded by WP_006116615.1 or WP_063353568.1 or WP_089179393.1 or WP_089179402.1 or WP_089179531.1. KEGG R03283; MetaNetX MNXR108074.
- H2O + NAD + Protocatechuatealdehyde ⇌ 2 H+ + NADH + Homoprotocatechuate in the cytosol. 3,4-Dihydroxyphenylacetaldehyde:NAD+ oxidoreductase (EC 1.2.1.29), encoded by WP_006116615.1 or WP_063353568.1 or WP_089179393.1 or WP_089179402.1 or WP_089179531.1. KEGG R03300; MetaNetX MNXR94831.
- H2O + NAD + 3-Oxo-2-methylpropanoate ⇌ 2 H+ + NADH + Methylmalonate in the cytosol. (S)-Methylmalonate semialdehyde:NAD+ oxidoreductase (EC 1.2.1.3, 1.1.1.70), encoded by WP_006116615.1 or WP_063353568.1 or WP_089179393.1 or WP_089179531.1.
- H2O + NAD + Imidazole acetaldehyde ⇌ 2 H+ + NADH + 4-Imidazoleacetate in the cytosol. Imidazole acetaldehyde:NAD+ oxidoreductase (EC 1.2.1.3, 1.1.1.70), encoded by WP_006116615.1 or WP_063353568.1 or WP_089179393.1 or WP_089179531.1. KEGG R04065; MetaNetX MNXR95745.
- NAD + Tyrosol ⇌ H+ + NADH + 4-Hydroxyphenylacetaldehyde in the cytosol. 4-Hydroxyphenylethanol:NAD+ oxidoreductase (EC 1.1.1.1), encoded by WP_063353251.1 or WP_063354032.1. KEGG R04304; MetaNetX MNXR108795.
- NAD + 5beta-Cholestane-3alpha,7alpha,26-triol ⇌ H+ + NADH + 3alpha,7alpha-Dihydroxy-5beta-cholestan-26-al in the cytosol. rxn03282 (EC 1.1.1.1), encoded by WP_063353251.1 or WP_063354032.1 or WP_089179076.1. KEGG R04805; MetaNetX MNXR109129.
- H2O + NAD + 3alpha,7alpha-Dihydroxy-5beta-cholestan-26-al ⇌ 2 H+ + NADH + 3alpha,7alpha-Dihydroxy-5beta-cholestanate in the cytosol. 3alpha,7alpha-Dihydroxy-5beta-cholestan-26-al:NAD+ oxidoreductase (EC 1.2.1.3, 1.1.1.70), encoded by WP_006116615.1 or WP_063353568.1 or WP_089179393.1 or WP_089179531.1. KEGG R04506; MetaNetX MNXR108934.
- NAD + 3,4-Dihydroxyphenylethyleneglycol ⇌ H+ + NADH + 3,4-Dihydroxymandelaldehyde in the cytosol. 3,4-Dihydroxyphenylethyleneglycol:NAD+ oxidoreductase (EC 1.1.1.1), encoded by WP_063353251.1 or WP_063354032.1 or WP_089179076.1. KEGG R04880; MetaNetX MNXR94833.
- H2O + NAD + 3,4-Dihydroxymandelaldehyde ⇌ 2 H+ + NADH + Dihydroxymandelic acid in the cytosol. 3,4-Dihydroxymandelaldehyde:NAD+ oxidoreductase (EC 1.2.1.3, 1.1.1.70), encoded by WP_006116615.1 or WP_063353568.1 or WP_089179393.1 or WP_089179402.1 or WP_089179531.1. KEGG R04882; MetaNetX MNXR109188.
- H2O + NAD + 3-Methoxy-4-hydroxyphenylglycolaldehyde ⇌ 2 H+ + NADH + Vanillylmandelic acid in the cytosol. 3-Methoxy-4-hydroxyphenylglycolaldehyde:NAD+ oxidoreductase (EC 1.2.1.3, 1.1.1.70), encoded by WP_006116615.1 or WP_063353568.1 or WP_089179393.1 or WP_089179402.1 or WP_089179531.1. KEGG R04891; MetaNetX MNXR109196.
- H2O + NAD + 5-Hydroxyindoleacetaldehyde ⇌ 2 H+ + NADH + 5-Hydroxyindoleacetate in the cytosol. 5-Hydroxyindoleacetaldehyde:NAD+ oxidoreductase (EC 1.2.1.3, 1.1.1.70), encoded by WP_006116615.1 or WP_063353568.1 or WP_089179393.1 or WP_089179531.1. KEGG R04903; MetaNetX MNXR109205.
- H2O + NAD + N4-Acetylaminobutanal ⇌ 2 H+ + NADH + 4-Acetamidobutanoate in the cytosol. N4-Acetylaminobutanal:NAD+ oxidoreductase (EC 1.2.1.3, 1.1.1.70), encoded by WP_006116615.1 or WP_063353568.1 or WP_089179393.1 or WP_089179531.1. KEGG R05050; MetaNetX MNXR101805.
- H2O + NAD + 2-Chloroethanal ⇌ 2 H+ + NADH + Chloroacetic acid in the cytosol. Chloroacetaldehyde:NAD+ oxidoreductase (EC 1.2.1.3, 1.1.1.70), encoded by WP_006116615.1 or WP_063353568.1 or WP_089179393.1 or WP_089179531.1. KEGG R05286; MetaNetX MNXR109457.
- NAD + Isoamyl alcohol ⇌ H+ + NADH + 3-Methylbutanal in the cytosol. 3-Methylbutanol:NAD(P) oxidoreductase (EC 1.1.1.1), encoded by WP_063353251.1 or WP_063354032.1 or WP_089179076.1. MetaNetX MNXR95720.
- H2O + NAD + Perillaldehyde ⇌ 2 H+ + NADH + Perillic acid in the cytosol. Aldehyde:NAD+ oxidoreductase (EC 1.2.1.3, 1.1.1.70), encoded by WP_006116615.1 or WP_063353568.1 or WP_089179393.1 or WP_089179531.1. KEGG R06366; MetaNetX MNXR110183.
- NAD + 1-Naphthalenemethanol ⇌ H+ + NADH + 1-Naphthaldehyde in the cytosol. 1-hydroxymethylnaphthalene:NAD+ oxidoreductase (EC 1.1.1.1), encoded by WP_063353251.1 or WP_063354032.1 or WP_089179076.1. KEGG R06917; MetaNetX MNXR110642.
- NAD + (2-Naphthyl)methanol ⇌ H+ + NADH + 2-Naphthaldehyde in the cytosol. (2-naphthyl)methanol:NAD+ oxidoreductase (EC 1.1.1.1), encoded by WP_063353251.1 or WP_063354032.1 or WP_089179076.1. KEGG R06927; MetaNetX MNXR110652.
- H+ + NADH + Chloral hydrate → H2O + NAD + Trichloroethanol in the cytosol. Trichloroethanol:NAD+ oxidoreductase (EC 1.1.1.1), encoded by WP_063353251.1 or WP_063354032.1 or WP_089179076.1. KEGG R07105; MetaNetX MNXR110813.
- H2O + NAD + octanal ⇌ 2 H+ + NADH + octanoate in the cytosol. 1-octanal dehydrogenase (NAD+) (EC 1.2.1.3, 1.1.1.70), encoded by WP_006116615.1 or WP_063353568.1 or WP_089179393.1 or WP_089179531.1. MetaNetX MNXR95760.
- H2O + NAD + 1-Octanal ⇌ 2 H+ + NADH + octanoate in the cytosol. fatty aldehyde dehydrogenase (EC 1.2.1.3, 1.1.1.70), encoded by WP_006116615.1 or WP_063353568.1 or WP_089179393.1 or WP_089179531.1.
- H+ + NADH + Aldophosphamide ⇌ NAD + Alcophosphamide in the cytosol. alcophosphamide:NAD+ oxidoreductase (EC 1.1.1.1), encoded by WP_063353251.1 or WP_063354032.1 or WP_089179076.1. KEGG R08281; MetaNetX MNXR111836.
- NAD + 2-Phenyl-1,3-propanediol monocarbamate ⇌ H+ + NADH + 3-Carbamoyl-2-phenylpropionaldehyde in the cytosol. 2-phenyl-1,3-propanediol monocarbamate:NAD+ oxidoreductase (EC 1.1.1.1), encoded by WP_063353251.1 or WP_063354032.1 or WP_089179076.1. KEGG R08306; MetaNetX MNXR111858.
- NAD + 4-Hydroxy-5-phenyltetrahydro-1,3-oxazin-2-one ⇌ H+ + NADH + 5-Phenyl-1,3-oxazinane-2,4-dione in the cytosol. 4-hydroxy-5-phenyltetrahydro-1,3-oxazin-2-one:NAD+ oxidoreductase (EC 1.1.1.1), encoded by WP_063353251.1 or WP_063354032.1 or WP_089179076.1. KEGG R08310; MetaNetX MNXR111862.
- NAD + trans-3-Chloro-2-propene-1-ol ⇌ H+ + NADH + 3-Chloroallyl aldehyde in the cytosol. trans-3-Chloro-2-propene-1-ol:NAD+ oxidoreductase (EC 1.1.1.1), encoded by WP_063353251.1 or WP_063354032.1 or WP_089179076.1. KEGG R05233; MetaNetX MNXR109409.
- NAD + cis-3-Chloro-2-propene-1-ol ⇌ H+ + NADH + cis-3-Chloroallyl aldehyde in the cytosol. cis-3-Chloro-2-propene-1-ol:NAD+ oxidoreductase (EC 1.1.1.1), encoded by WP_063353251.1 or WP_063354032.1 or WP_089179076.1. KEGG R05234; MetaNetX MNXR109410.
- H2O + NAD + 3-Butyn-1-al ⇌ 2 H+ + NADH + 3-Butynoate in the cytosol. 3-Butyn-1-al:NAD+ oxidoreductase (EC 1.2.1.3, 1.1.1.70), encoded by WP_006116615.1 or WP_063353568.1 or WP_089179393.1 or WP_089179531.1.